Pathway: Metabolic pathways - Janthinobacterium svalbardensis (part 4 of 8)
KEGG pathway jsv01100
Organism: Janthinobacterium svalbardensis (Prokaryotes > Bacteria > Betaproteobacteria > Janthinobacterium)
The steps and any description are KEGG's general ones. This genome's genes are matched to them by orthology.

[KDO2-lipid A biosynthesis, Raetz pathway, LpxL-LpxM type (module M00060, partly present)]
(7) 2,3,2'3'-Tetrakis(3-hydroxytetradecanoyl)-D-glucosaminyl-1,6-beta-D-glucosamine 1,4'-bisphosphate <=> 3-Deoxy-D-manno-octulosonyl-lipid IV(A). 2,3,2'3'-Tetrakis(3-hydroxytetradecanoyl)-D-glucosaminyl-1,6-beta-D-glucosamine 1,4'-bisphosphate + CMP-3-deoxy-D-manno-octulosonate <=> 3-Deoxy-D-manno-octulosonyl-lipid IV(A) + CMP (R04658, EC 2.4.99.12). Catalysed by 3-deoxy-D-manno-octulosonic-acid transferase: CNX70_25245.
(8) 3-Deoxy-D-manno-octulosonyl-lipid IV(A) <=> KDO2-lipid IVA. 3-Deoxy-D-manno-octulosonyl-lipid IV(A) + CMP-3-deoxy-D-manno-octulosonate <=> KDO2-lipid IVA + CMP (R05074, EC 2.4.99.13). Catalysed by 3-deoxy-D-manno-octulosonic-acid transferase: CNX70_25245.
(9) KDO2-lipid IVA <=> Lauroyl-KDO2-lipid IV(A). Dodecanoyl-[acyl-carrier protein] + KDO2-lipid IVA <=> Lauroyl-KDO2-lipid IV(A) + Acyl-carrier protein (R05146, EC 2.3.1.241). Catalysed by Kdo2-lipid IVA lauroyltransferase/acyltransferase: CNX70_02825, CNX70_02830.
(10) Lauroyl-KDO2-lipid IV(A) <=> KDO2-lipid A. Reaction R05075. No gene is listed for this step.

[Pentose phosphate pathway (Pentose phosphate cycle) (module M00004, partly present)]
(1) beta-D-Glucose 6-phosphate <=> D-Glucono-1,5-lactone 6-phosphate. beta-D-Glucose 6-phosphate + NADP+ <=> D-Glucono-1,5-lactone 6-phosphate + NADPH + H+ (R02736, EC 1.1.1.363, 1.1.1.49). Catalysed by glucose-6-phosphate 1-dehydrogenase: zwf (CNX70_23090). Alternatively: beta-D-Glucose 6-phosphate + NAD+ <=> D-Glucono-1,5-lactone 6-phosphate + NADH + H+ (R10907, EC 1.1.1.363). Catalysed by glucose-6-phosphate 1-dehydrogenase: zwf.
(2) D-Glucono-1,5-lactone 6-phosphate <=> 6-Phospho-D-gluconate. Reaction R02035. No gene is listed for this step.
(3) 6-Phospho-D-gluconate <=> D-Ribulose 5-phosphate. Reaction R01528 or R10221. No gene is listed for this step.
(4) D-Ribulose 5-phosphate <=> D-Xylulose 5-phosphate. Reaction R01529 (CNX70_04490), as in step 4 of module M00007.
(5) From the product of step 3: D-Ribulose 5-phosphate <=> D-Ribose 5-phosphate. Reaction R01056 (CNX70_22950), as in step 5 of module M00007.
(6) D-Ribose 5-phosphate + D-Xylulose 5-phosphate <=> Sedoheptulose 7-phosphate + D-Glyceraldehyde 3-phosphate. Reaction R01641 (tkt), as in step 3 of module M00007.
(7) Sedoheptulose 7-phosphate + D-Glyceraldehyde 3-phosphate <=> D-Erythrose 4-phosphate + D-Fructose 6-phosphate. Reaction R08575 (tal), as in step 2 of module M00007.
(8) D-Erythrose 4-phosphate + D-Xylulose 5-phosphate <=> D-Fructose 6-phosphate + D-Glyceraldehyde 3-phosphate. Reaction R01067 (tkt), as in step 1 of module M00007.
(9) D-Fructose 6-phosphate <=> alpha-D-Glucose 6-phosphate. Reaction R13199 (CNX70_23075), as in step 2 of module M00001.
(10) alpha-D-Glucose 6-phosphate <=> beta-D-Glucose 6-phosphate (R02739, EC 5.1.3.15, 5.3.1.9). Catalysed by glucose-6-phosphate 1-epimerase: CNX70_25030; glucose-6-phosphate isomerase: CNX70_23075.

[Methionine biosynthesis, aspartate => homoserine => methionine (module M00017, partly present)]
(1) L-Aspartate <=> 4-Phospho-L-aspartate. Reaction R00480 (CNX70_11590), as in step 1 of module M00016.
(2) 4-Phospho-L-aspartate <=> L-Aspartate 4-semialdehyde. Reaction R02291 (asd), as in step 2 of module M00016.
(3) L-Aspartate 4-semialdehyde <=> L-Homoserine. Reaction R01773 (CNX70_22155), as in step 3 of module M00018. Alternatively: Reaction R01775 (CNX70_22155), as in step 3 of module M00018.
(4) L-Homoserine <=> O-Succinyl-L-homoserine. Succinyl-CoA + L-Homoserine <=> CoA + O-Succinyl-L-homoserine (R01777, EC 2.3.1.46). Catalysed by homoserine O-acetyltransferase/O-succinyltransferase: CNX70_04670.
(5) O-Succinyl-L-homoserine <=> L-Cystathionine. Reaction R03260. No gene is listed for this step.
(6) From the product of step 3: L-Homoserine <=> O-Phospho-L-homoserine. Reaction R01771 (CNX70_05200), as in step 4 of module M00018.
(7) O-Phospho-L-homoserine <=> L-Cystathionine. Reaction R13363. No gene is listed for this step.
(8) L-Cystathionine <=> L-Homocysteine. L-Cystathionine + H2O <=> L-Homocysteine + Ammonia + Pyruvate (R01286, EC 4.4.1.13). Catalysed by cysteine-S-conjugate beta-lyase: CNX70_18065.
(9) L-Homocysteine <=> L-Methionine. 5-Methyltetrahydrofolate + L-Homocysteine <=> Tetrahydrofolate + L-Methionine (R00946, EC 2.1.1.13). Catalysed by 5-methyltetrahydrofolate--homocysteine methyltransferase: CNX70_04880. Alternatively: 5-Methyltetrahydropteroyltri-L-glutamate + L-Homocysteine <=> Tetrahydropteroyltri-L-glutamate + L-Methionine (R04405, EC 2.1.1.14). Catalysed by 5-methyltetrahydropteroyltriglutamate--homocysteine methyltransferase: CNX70_01425, CNX70_02115.

[Cobalamin biosynthesis, cobyrinate a,c-diamide => cobalamin (module M00122, partly present)]
(1) Cob(II)yrinate a,c diamide <=> Adenosyl cobyrinate a,c diamide. 2 ATP + 2 Cob(II)yrinate a,c diamide + [Reduced NADPH---hemoprotein reductase] <=> 2 Triphosphate + 2 Adenosyl cobyrinate a,c diamide + [Oxidized NADPH---hemoprotein reductase] (R12184, EC 2.5.1.17). Catalysed by cob(I)alamin adenosyltransferase: CNX70_05280; cob(I)alamin adenosyltransferase: cobO (CNX70_05870).
(2) Adenosyl cobyrinate a,c diamide <=> Adenosyl cobyrinate hexaamide. Adenosyl cobyrinate a,c diamide + 4 L-Glutamine + 4 ATP + 4 H2O <=> Adenosyl cobyrinate hexaamide + 4 L-Glutamate + 4 Orthophosphate + 4 ADP (R05225, EC 6.3.5.10). Catalysed by adenosylcobyric acid synthase: CNX70_05840.
(3) Adenosyl cobyrinate hexaamide <=> Adenosyl cobinamide. ATP + Adenosyl cobyrinate hexaamide + (R)-1-Aminopropan-2-ol <=> ADP + Orthophosphate + Adenosyl cobinamide (R07302, EC 6.3.1.10). Catalysed by cobalamin biosynthesis protein CobC: CNX70_05855; adenosylcobinamide-phosphate synthase: CNX70_05860, CNX70_07475.
(4) Adenosyl cobinamide <=> Adenosyl cobinamide phosphate. Adenosyl cobinamide + ATP <=> Adenosyl cobinamide phosphate + ADP (R05221, EC 2.7.1.156). Catalysed by adenosylcobinamide kinase / adenosylcobinamide-phosphate guanylyltransferase: CNX70_05865. Alternatively: Adenosyl cobinamide + GTP <=> Adenosyl cobinamide phosphate + GDP (R06558, EC 2.7.1.156). Catalysed by adenosylcobinamide kinase / adenosylcobinamide-phosphate guanylyltransferase: CNX70_05865.
- Alternative to steps 3-4: Adenosyl cobyrinate hexaamide <=> Adenosyl cobinamide phosphate. Adenosyl cobyrinate hexaamide + D-1-Aminopropan-2-ol O-phosphate + ATP <=> Adenosyl cobinamide phosphate + ADP + Orthophosphate (R06529, EC 6.3.1.10). Catalysed by cobalamin biosynthesis protein CobC: CNX70_05855; adenosylcobinamide-phosphate synthase: CNX70_05860, CNX70_07475.
(5) Adenosyl cobinamide phosphate <=> Adenosine-GDP-cobinamide. Adenosyl cobinamide phosphate + GTP <=> Adenosine-GDP-cobinamide + Diphosphate (R05222, EC 2.7.7.62). Catalysed by adenosylcobinamide kinase / adenosylcobinamide-phosphate guanylyltransferase: CNX70_05865.
(6) New starting compound: Dimethylbenzimidazole <=> N1-(5-Phospho-alpha-D-ribosyl)-5,6-dimethylbenzimidazole. Nicotinate D-ribonucleotide + Dimethylbenzimidazole <=> Nicotinate + N1-(5-Phospho-alpha-D-ribosyl)-5,6-dimethylbenzimidazole + H+ (R04148, EC 2.4.2.21). Catalysed by nicotinate-nucleotide--dimethylbenzimidazole phosphoribosyltransferase: cobT (CNX70_05900).
(7) N1-(5-Phospho-alpha-D-ribosyl)-5,6-dimethylbenzimidazole <=> alpha-Ribazole. Reaction R04594. No gene is listed for this step.
(8) Adenosine-GDP-cobinamide + alpha-Ribazole <=> Cobamide coenzyme. Cobamide coenzyme + GMP <=> Adenosine-GDP-cobinamide + alpha-Ribazole (R05223, EC 2.7.8.26). Catalysed by adenosylcobinamide-GDP ribazoletransferase: CNX70_05895.

[Reductive citrate cycle (Arnon-Buchanan cycle) (module M00173, partly present)]
(1) Acetyl-CoA <=> Pyruvate. Reaction R01196 or R10866. No gene is listed for this step.
(2) Pyruvate <=> Phosphoenolpyruvate. ATP + Pyruvate + H2O <=> AMP + Phosphoenolpyruvate + Orthophosphate (R00199, EC 2.7.9.2). Catalysed by pyruvate, water dikinase: CNX70_13635.
(3) Phosphoenolpyruvate <=> Oxaloacetate. Orthophosphate + Oxaloacetate <=> H2O + Phosphoenolpyruvate + CO2 (R00345, EC 4.1.1.31). Catalysed by phosphoenolpyruvate carboxylase: CNX70_10520, CNX70_16995.
(4) Oxaloacetate <=> (S)-Malate. Reaction R00342 (CNX70_21610), as in step 10 of module M00009.
(5) (S)-Malate <=> Fumarate. Reaction R01082 (CNX70_06955, fumC), as in step 9 of module M00009.
(6) Fumarate <=> Succinate. Reaction R02164 (CNX70_21590, sdhB, sdhC, sdhD), as in step 8 of module M00009.
(7) Succinate <=> Succinyl-CoA. Reaction R00405 (CNX70_26540, CNX70_26545), as in step 7 of module M00009.
(8) Succinyl-CoA <=> 2-Oxoglutarate. Reaction R01197. No gene is listed for this step.
(9) 2-Oxoglutarate <=> Isocitrate. Reaction R00267 (CNX70_08735, CNX70_17380), as in step 3 of module M00009.
(10) Isocitrate <=> cis-Aconitate. Reaction R01900 (acnA), as in step 2 of module M00009.
(11) cis-Aconitate <=> Citrate. Reaction R01325 (acnA), as in step 2 of module M00009.
(12) Citrate <=> (3S)-Citryl-CoA. Reaction R01322. No gene is listed for this step.
(13) (3S)-Citryl-CoA <=> Oxaloacetate + Acetyl-CoA. Reaction R00354. No gene is listed for this step.

[Pimeloyl-ACP biosynthesis, BioC-BioH pathway, malonyl-ACP => pimeloyl-ACP (module M00572, partly present)]
(1) Malonyl-[acyl-carrier protein] <=> Malonyl-[acp] methyl ester. S-Adenosyl-L-methionine + Malonyl-[acyl-carrier protein] <=> S-Adenosyl-L-homocysteine + Malonyl-[acp] methyl ester (R09543, EC 2.1.1.197). Catalysed by malonyl-CoA O-methyltransferase: CNX70_05415.
(2) Malonyl-[acp] methyl ester <=> 3-Ketoglutaryl-[acp] methyl ester. Malonyl-[acp] methyl ester + Malonyl-[acyl-carrier protein] <=> 3-Ketoglutaryl-[acp] methyl ester + CO2 + Acyl-carrier protein (R10115, EC 2.3.1.179). Catalysed by 3-oxoacyl-[acyl-carrier-protein] synthase II: fabF.
(3) 3-Ketoglutaryl-[acp] methyl ester <=> 3-Hydroxyglutaryl-[acp] methyl ester. 3-Ketoglutaryl-[acp] methyl ester + NADPH + H+ <=> 3-Hydroxyglutaryl-[acp] methyl ester + NADP+ (R10116, EC 1.1.1.100). Catalysed by 3-oxoacyl-[acyl-carrier protein] reductase: CNX70_17090, fabG.
(4) 3-Hydroxyglutaryl-[acp] methyl ester <=> Enoylglutaryl-[acp] methyl ester. 3-Hydroxyglutaryl-[acp] methyl ester <=> Enoylglutaryl-[acp] methyl ester + H2O (R10117, EC 4.2.1.59). Catalysed by 3-hydroxyacyl-[acyl-carrier-protein] dehydratase: fabZ.
(5) Enoylglutaryl-[acp] methyl ester <=> Glutaryl-[acp] methyl ester. Enoylglutaryl-[acp] methyl ester + NADPH + H+ <=> Glutaryl-[acp] methyl ester + NADP+ (R10118, EC 1.3.1.10). Catalysed by enoyl-[acyl-carrier protein] reductase I: CNX70_20190, CNX70_25810.
(6) Glutaryl-[acp] methyl ester <=> 3-Ketopimeloyl-[acp] methyl ester. Glutaryl-[acp] methyl ester + Malonyl-[acyl-carrier protein] <=> 3-Ketopimeloyl-[acp] methyl ester + CO2 + Acyl-carrier protein (R10119, EC 2.3.1.179). Catalysed by 3-oxoacyl-[acyl-carrier-protein] synthase II: fabF.
(7) 3-Ketopimeloyl-[acp] methyl ester <=> 3-Hydroxypimeloyl-[acp] methyl ester. 3-Ketopimeloyl-[acp] methyl ester + NADPH + H+ <=> 3-Hydroxypimeloyl-[acp] methyl ester + NADP+ (R10120, EC 1.1.1.100). Catalysed by 3-oxoacyl-[acyl-carrier protein] reductase: CNX70_17090, fabG.
(8) 3-Hydroxypimeloyl-[acp] methyl ester <=> Enoylpimeloyl-[acp] methyl ester. 3-Hydroxypimeloyl-[acp] methyl ester <=> Enoylpimeloyl-[acp] methyl ester + H2O (R10121, EC 4.2.1.59). Catalysed by 3-hydroxyacyl-[acyl-carrier-protein] dehydratase: fabZ.
(9) Enoylpimeloyl-[acp] methyl ester <=> Pimeloyl-[acyl-carrier protein] methyl ester. Enoylpimeloyl-[acp] methyl ester + NADPH + H+ <=> Pimeloyl-[acyl-carrier protein] methyl ester + NADP+ (R10122, EC 1.3.1.10). Catalysed by enoyl-[acyl-carrier protein] reductase I: CNX70_20190, CNX70_25810.
(10) Pimeloyl-[acyl-carrier protein] methyl ester <=> Pimeloyl-[acyl-carrier protein]. Reaction R09725. No gene is listed for this step.

[Phenylacetate degradation, phenylaxetate => acetyl-CoA/succinyl-CoA (module M00878, partly present)]
(1) Phenylacetic acid <=> Phenylacetyl-CoA. ATP + Phenylacetic acid + CoA <=> AMP + Diphosphate + Phenylacetyl-CoA (R02539, EC 6.2.1.30). Catalysed by phenylacetate-CoA ligase: paaF (CNX70_25995).
(2) Phenylacetyl-CoA <=> 2-(1,2-Epoxy-1,2-dihydrophenyl)acetyl-CoA. Phenylacetyl-CoA + Oxygen + NADPH + H+ <=> 2-(1,2-Epoxy-1,2-dihydrophenyl)acetyl-CoA + H2O + NADP+ (R09838, EC 1.14.13.149). Catalysed by ring-1,2-phenylacetyl-CoA epoxidase subunit PaaA: CNX70_26035; ring-1,2-phenylacetyl-CoA epoxidase subunit PaaB: CNX70_26030; ring-1,2-phenylacetyl-CoA epoxidase subunit PaaC: paaI (CNX70_26025); ring-1,2-phenylacetyl-CoA epoxidase subunit PaaD: paaJ (CNX70_26020); ring-1,2-phenylacetyl-CoA epoxidase subunit PaaE: CNX70_26015.
(3) 2-(1,2-Epoxy-1,2-dihydrophenyl)acetyl-CoA <=> 2-Oxepin-2(3H)-ylideneacetyl-CoA (R09837, EC 5.3.3.18). Catalysed by 2-(1,2-epoxy-1,2-dihydrophenyl)acetyl-CoA isomerase: CNX70_26010.
(4) 2-Oxepin-2(3H)-ylideneacetyl-CoA <=> 3-Oxo-5,6-dehydrosuberyl-CoA semialdehyde. 2-Oxepin-2(3H)-ylideneacetyl-CoA + H2O <=> 3-Oxo-5,6-dehydrosuberyl-CoA semialdehyde (R09836, EC 3.3.2.12). Catalysed by oxepin-CoA hydrolase / 3-oxo-5,6-dehydrosuberyl-CoA semialdehyde dehydrogenase: CNX70_25955.
(5) 3-Oxo-5,6-dehydrosuberyl-CoA semialdehyde <=> 3-Oxo-5,6-dehydrosuberyl-CoA. 3-Oxo-5,6-dehydrosuberyl-CoA semialdehyde + NADP+ + H2O <=> 3-Oxo-5,6-dehydrosuberyl-CoA + NADPH + H+ (R09820, EC 1.2.1.91). Catalysed by oxepin-CoA hydrolase / 3-oxo-5,6-dehydrosuberyl-CoA semialdehyde dehydrogenase: CNX70_25955.
(6) 3-Oxo-5,6-dehydrosuberyl-CoA <=> 5-Carboxy-2-pentenoyl-CoA. 3-Oxo-5,6-dehydrosuberyl-CoA + CoA <=> 5-Carboxy-2-pentenoyl-CoA + Acetyl-CoA (R09839, EC 2.3.1.223). Catalysed by 2-(1,2-epoxy-1,2-dihydrophenyl)acetyl-CoA isomerase: CNX70_26010.
(7) 5-Carboxy-2-pentenoyl-CoA <=> (3S)-3-Hydroxyadipyl-CoA. Reaction R06942. No gene is listed for this step.
(8) (3S)-3-Hydroxyadipyl-CoA <=> 3-Oxoadipyl-CoA. (3S)-3-Hydroxyadipyl-CoA + NAD+ <=> 3-Oxoadipyl-CoA + NADH + H+ (R06941, EC 1.1.1.157). Catalysed by 3-hydroxybutyryl-CoA dehydrogenase: paaC (CNX70_26005).
(9) 3-Oxoadipyl-CoA <=> Succinyl-CoA. Succinyl-CoA + Acetyl-CoA <=> CoA + 3-Oxoadipyl-CoA (R00829, EC 2.3.1.16). Catalysed by acetyl-CoA acyltransferase: CNX70_16215, CNX70_03835.

[C5 isoprenoid biosynthesis, non-mevalonate pathway (module M00096, partly present)]
(1) D-Glyceraldehyde 3-phosphate + Pyruvate <=> 1-Deoxy-D-xylulose 5-phosphate. Pyruvate + D-Glyceraldehyde 3-phosphate <=> 1-Deoxy-D-xylulose 5-phosphate + CO2 (R05636, EC 2.2.1.7). Catalysed by 1-deoxy-D-xylulose-5-phosphate synthase: CNX70_05255.
(2) 1-Deoxy-D-xylulose 5-phosphate <=> 2-C-Methyl-D-erythritol 4-phosphate. 2-C-Methyl-D-erythritol 4-phosphate + NADP+ <=> 1-Deoxy-D-xylulose 5-phosphate + NADPH + H+ (R05688, EC 1.1.1.267). Catalysed by 1-deoxy-D-xylulose-5-phosphate reductoisomerase: CNX70_13575.
(3) 2-C-Methyl-D-erythritol 4-phosphate <=> 4-(Cytidine 5'-diphospho)-2-C-methyl-D-erythritol. 2-C-Methyl-D-erythritol 4-phosphate + CTP <=> 4-(Cytidine 5'-diphospho)-2-C-methyl-D-erythritol + Diphosphate (R05633, EC 2.7.7.60). Catalysed by 2-C-methyl-D-erythritol 4-phosphate cytidylyltransferase: CNX70_20780.
(4) 4-(Cytidine 5'-diphospho)-2-C-methyl-D-erythritol <=> 2-Phospho-4-(cytidine 5'-diphospho)-2-C-methyl-D-erythritol. Reaction R05634. No gene is listed for this step.
(5) 2-Phospho-4-(cytidine 5'-diphospho)-2-C-methyl-D-erythritol <=> 2-C-Methyl-D-erythritol 2,4-cyclodiphosphate. 2-Phospho-4-(cytidine 5'-diphospho)-2-C-methyl-D-erythritol <=> 2-C-Methyl-D-erythritol 2,4-cyclodiphosphate + CMP (R05637, EC 4.6.1.12). Catalysed by 2-C-methyl-D-erythritol 2,4-cyclodiphosphate synthase: CNX70_20775.
(6) 2-C-Methyl-D-erythritol 2,4-cyclodiphosphate <=> 1-Hydroxy-2-methyl-2-butenyl 4-diphosphate. 2-C-Methyl-D-erythritol 2,4-cyclodiphosphate + 2 Reduced ferredoxin <=> 1-Hydroxy-2-methyl-2-butenyl 4-diphosphate + H2O + 2 Oxidized ferredoxin (R08689, EC 1.17.7.1). Catalysed by (E)-4-hydroxy-3-methylbut-2-enyl-diphosphate synthase: CNX70_21430. Alternatively: 1-Hydroxy-2-methyl-2-butenyl 4-diphosphate + H2O + Oxidized flavodoxin <=> 2-C-Methyl-D-erythritol 2,4-cyclodiphosphate + Reduced flavodoxin (R10859, EC 1.17.7.3). Catalysed by (E)-4-hydroxy-3-methylbut-2-enyl-diphosphate synthase: CNX70_21430.
(7) 1-Hydroxy-2-methyl-2-butenyl 4-diphosphate <=> Isopentenyl diphosphate. 1-Hydroxy-2-methyl-2-butenyl 4-diphosphate + 2 Reduced ferredoxin + 2 H+ <=> Isopentenyl diphosphate + 2 Oxidized ferredoxin + H2O (R05884, EC 1.17.7.4). Catalysed by 4-hydroxy-3-methylbut-2-en-1-yl diphosphate reductase: CNX70_23860.
(8) Isopentenyl diphosphate <=> Dimethylallyl diphosphate. Reaction R01123. No gene is listed for this step.

[Shikimate pathway, phosphoenolpyruvate + erythrose-4P => chorismate (module M00022, partly present)]
(1) Phosphoenolpyruvate + D-Erythrose 4-phosphate <=> 2-Dehydro-3-deoxy-D-arabino-heptonate 7-phosphate. Phosphoenolpyruvate + D-Erythrose 4-phosphate + H2O <=> 2-Dehydro-3-deoxy-D-arabino-heptonate 7-phosphate + Orthophosphate (R01826, EC 2.5.1.54). Catalysed by 3-deoxy-7-phosphoheptulonate synthase: CNX70_06600, CNX70_24775.
(2) 2-Dehydro-3-deoxy-D-arabino-heptonate 7-phosphate <=> 3-Dehydroquinate. 2-Dehydro-3-deoxy-D-arabino-heptonate 7-phosphate <=> 3-Dehydroquinate + Orthophosphate (R03083, EC 4.2.3.4). Catalysed by shikimate kinase / 3-dehydroquinate synthase: CNX70_03485.
(3) 3-Dehydroquinate <=> 3-Dehydroshikimate. 3-Dehydroquinate <=> 3-Dehydroshikimate + H2O (R03084, EC 4.2.1.10). Catalysed by 3-dehydroquinate dehydratase II: aroQ (CNX70_25435).
(4) 3-Dehydroshikimate <=> Shikimate. Reaction R02413. No gene is listed for this step.
(5) Shikimate <=> Shikimate 3-phosphate. ATP + Shikimate <=> ADP + Shikimate 3-phosphate (R02412, EC 2.7.1.71). Catalysed by shikimate kinase / 3-dehydroquinate synthase: CNX70_03485.
(6) Shikimate 3-phosphate <=> 5-O-(1-Carboxyvinyl)-3-phosphoshikimate. Phosphoenolpyruvate + Shikimate 3-phosphate <=> Orthophosphate + 5-O-(1-Carboxyvinyl)-3-phosphoshikimate (R03460, EC 2.5.1.19). Catalysed by 3-phosphoshikimate 1-carboxyvinyltransferase: aroA (CNX70_08170).
(7) 5-O-(1-Carboxyvinyl)-3-phosphoshikimate <=> Chorismate. 5-O-(1-Carboxyvinyl)-3-phosphoshikimate <=> Chorismate + Orthophosphate (R01714, EC 4.2.3.5). Catalysed by chorismate synthase: CNX70_17455.

[Formaldehyde assimilation, serine pathway (module M00346, partly present)]
(1) Glycine <=> L-Serine. 5,10-Methylenetetrahydrofolate + Glycine + H2O <=> Tetrahydrofolate + L-Serine (R00945, EC 2.1.2.1). Catalysed by glycine hydroxymethyltransferase: glyA (CNX70_09350).
(2) L-Serine <=> Hydroxypyruvate. Reaction R00588. No gene is listed for this step.
(3) Hydroxypyruvate <=> D-Glycerate. D-Glycerate + NAD+ <=> Hydroxypyruvate + NADH + H+ (R01388, EC 1.1.1.29, 1.1.1.81). Catalysed by glycerate dehydrogenase: CNX70_19300; glyoxylate/hydroxypyruvate/2-ketogluconate reductase: CNX70_17895; glyoxylate/hydroxypyruvate reductase: CNX70_01005.
(4) D-Glycerate <=> 2-Phospho-D-glycerate. D-Glycerate + ATP <=> 2-Phospho-D-glycerate + ADP (R08572, EC 2.7.1.165). Catalysed by glycerate 2-kinase: CNX70_09915.
(5) 2-Phospho-D-glycerate <=> Phosphoenolpyruvate. Reaction R00658 (CNX70_22775), as in step 9 of module M00001.
(6) Phosphoenolpyruvate <=> Oxaloacetate. Reaction R00345 (CNX70_10520, CNX70_16995), as in step 3 of module M00173.
(7) Oxaloacetate <=> (S)-Malate. Reaction R00342 (CNX70_21610), as in step 10 of module M00009.
(8) (S)-Malate <=> L-Malyl-CoA. Reaction R01256. No gene is listed for this step.
(9) L-Malyl-CoA <=> Glyoxylate. Reaction R00473. No gene is listed for this step.
(10) Glyoxylate <=> Glycine. Reaction R00588. No gene is listed for this step.

[De novo pyrimidine biosynthesis, glutamine (+ PRPP) => UMP (module M00051, partly present)]
(1) L-Glutamine <=> Carbamoyl phosphate. 2 ATP + L-Glutamine + HCO3- + H2O <=> 2 ADP + Orthophosphate + L-Glutamate + Carbamoyl phosphate (R00575, EC 6.3.5.5). Catalysed by carbamoyl-phosphate synthase large subunit: carB (CNX70_12445); carbamoyl-phosphate synthase small subunit: CNX70_12440.
(2) Carbamoyl phosphate <=> N-Carbamoyl-L-aspartate. Carbamoyl phosphate + L-Aspartate <=> Orthophosphate + N-Carbamoyl-L-aspartate (R01397, EC 2.1.3.2). Catalysed by aspartate carbamoyltransferase catalytic subunit: pyrB (CNX70_25315).
(3) N-Carbamoyl-L-aspartate <=> (S)-Dihydroorotate. (S)-Dihydroorotate + H2O <=> N-Carbamoyl-L-aspartate (R01993, EC 3.5.2.3). Catalysed by dihydroorotase: CNX70_25310, CNX70_27590.
(4) (S)-Dihydroorotate <=> Orotate. (S)-Dihydroorotate + Quinone <=> Orotate + Hydroquinone (R01868, EC 1.3.5.2). Catalysed by dihydroorotate dehydrogenase: CNX70_23735.
(5) Orotate + 5-Phospho-alpha-D-ribose 1-diphosphate <=> Orotidine 5'-phosphate. Orotidine 5'-phosphate + Diphosphate <=> Orotate + 5-Phospho-alpha-D-ribose 1-diphosphate (R01870, EC 2.4.2.10). Catalysed by orotate phosphoribosyltransferase: CNX70_04700.
(6) Orotidine 5'-phosphate <=> UMP. Orotidine 5'-phosphate <=> UMP + CO2 (R00965, EC 4.1.1.23). Catalysed by orotidine-5'-phosphate decarboxylase: pyrF (CNX70_07275).

[Leucine degradation, leucine => acetoacetate + acetyl-CoA (module M00036, partly present)]
(1) L-Leucine <=> 4-Methyl-2-oxopentanoate. L-Leucine + 2-Oxoglutarate <=> 4-Methyl-2-oxopentanoate + L-Glutamate (R01090, EC 2.6.1.42). Catalysed by branched-chain amino acid aminotransferase: CNX70_12585.
(2) 4-Methyl-2-oxopentanoate + Enzyme N6-(lipoyl)lysine => [Dihydrolipoyllysine-residue (2-methylpropanoyl)transferase] S-(3-methylbutanoyl)dihydrolipoyllysine. Reaction R07601 then R07602. No gene is listed for this step.
(3) [Dihydrolipoyllysine-residue (2-methylpropanoyl)transferase] S-(3-methylbutanoyl)dihydrolipoyllysine <=> 3-Methylbutanoyl-CoA + Enzyme N6-(dihydrolipoyl)lysine. Reaction R04097. No gene is listed for this step.
(4) Enzyme N6-(dihydrolipoyl)lysine <=> Enzyme N6-(lipoyl)lysine. Reaction R07618 (CNX70_00495, lpdA), as in step 6 of module M00009.
(5) From the product of step 3: 3-Methylbutanoyl-CoA <=> 3-Methylcrotonyl-CoA. 3-Methylbutanoyl-CoA + FAD <=> 3-Methylcrotonyl-CoA + FADH2 (R04095, EC 1.3.8.4). Catalysed by isovaleryl-CoA dehydrogenase: CNX70_00785.
(6) 3-Methylcrotonyl-CoA <=> 3-Methylglutaconyl-CoA. ATP + 3-Methylcrotonyl-CoA + HCO3- <=> ADP + Orthophosphate + 3-Methylglutaconyl-CoA (R04138, EC 6.4.1.4). Catalysed by 3-methylcrotonyl-CoA carboxylase alpha subunit: CNX70_01000; 3-methylcrotonyl-CoA carboxylase beta subunit: CNX70_00970.
(7) 3-Methylglutaconyl-CoA <=> (S)-3-Hydroxy-3-methylglutaryl-CoA. (S)-3-Hydroxy-3-methylglutaryl-CoA <=> 3-Methylglutaconyl-CoA + H2O (R02085, EC 4.2.1.18). Catalysed by methylglutaconyl-CoA hydratase: CNX70_00975.
(8) (S)-3-Hydroxy-3-methylglutaryl-CoA <=> Acetoacetate. (S)-3-Hydroxy-3-methylglutaryl-CoA <=> Acetyl-CoA + Acetoacetate (R01360, EC 4.1.3.4). Catalysed by hydroxymethylglutaryl-CoA lyase: CNX70_01010.

[Thiamine biosynthesis, prokaryotes, AIR (+ DXP/tyrosine) => TMP/TPP (module M00127, partly present)]
(1) Sulfur-carrier protein <=> Adenylyl-[sulfur-carrier protein]. Reaction R07459. No gene is listed for this step.
(2) Adenylyl-[sulfur-carrier protein] <=> Thiocarboxy-[sulfur-carrier protein]. Reaction R07461. No gene is listed for this step.
(3) New starting compound: L-Tyrosine <=> Iminoglycine. Reaction R10246. No gene is listed for this step.
(4) 1-Deoxy-D-xylulose 5-phosphate + Iminoglycine + Thiocarboxy-[sulfur-carrier protein] <=> 2-[(2R,5Z)-2-Carboxy-4-methylthiazol-5(2H)-ylidene]ethyl phosphate. 1-Deoxy-D-xylulose 5-phosphate + Iminoglycine + Thiocarboxy-[sulfur-carrier protein] <=> 2-[(2R,5Z)-2-Carboxy-4-methylthiazol-5(2H)-ylidene]ethyl phosphate + Sulfur-carrier protein + 2 H2O (R10247, EC 2.8.1.10). Catalysed by thiazole synthase: CNX70_05150, CNX70_10670.
(5) 2-[(2R,5Z)-2-Carboxy-4-methylthiazol-5(2H)-ylidene]ethyl phosphate <=> 2-(2-Carboxy-4-methylthiazol-5-yl)ethyl phosphate. Reaction R09977. No gene is listed for this step.
(6) New starting compound: Aminoimidazole ribotide <=> 4-Amino-2-methyl-5-(phosphooxymethyl)pyrimidine. Aminoimidazole ribotide + S-Adenosyl-L-methionine <=> 4-Amino-2-methyl-5-(phosphooxymethyl)pyrimidine + 5'-Deoxyadenosine + L-Methionine + Formate + CO (R03472, EC 4.1.99.17). Catalysed by phosphomethylpyrimidine synthase: CNX70_05140.
(7) 4-Amino-2-methyl-5-(phosphooxymethyl)pyrimidine <=> 4-Amino-5-hydroxymethyl-2-methylpyrimidine diphosphate. ATP + 4-Amino-2-methyl-5-(phosphooxymethyl)pyrimidine <=> ADP + 4-Amino-5-hydroxymethyl-2-methylpyrimidine diphosphate (R04509, EC 2.7.4.7). Catalysed by hydroxymethylpyrimidine/phosphomethylpyrimidine kinase: CNX70_05155, CNX70_25370.
(8) 4-Amino-5-hydroxymethyl-2-methylpyrimidine diphosphate + 2-(2-Carboxy-4-methylthiazol-5-yl)ethyl phosphate <=> Thiamin monophosphate. 4-Amino-5-hydroxymethyl-2-methylpyrimidine diphosphate + 2-(2-Carboxy-4-methylthiazol-5-yl)ethyl phosphate <=> Thiamin monophosphate + Diphosphate + CO2 (R10712, EC 2.5.1.3). Catalysed by thiamine-phosphate pyrophosphorylase: CNX70_05160.
(9) Thiamin monophosphate <=> Thiamin diphosphate. ATP + Thiamin monophosphate <=> ADP + Thiamin diphosphate (R00617, EC 2.7.4.16). Catalysed by thiamine-monophosphate kinase: thiL (CNX70_26355).

[NAD biosynthesis, tryptophan => quinolinate => NAD (module M00912, partly present)]
(1) L-Tryptophan <=> L-Formylkynurenine. L-Tryptophan + Oxygen <=> L-Formylkynurenine (R00678, EC 1.13.11.11). Catalysed by tryptophan 2,3-dioxygenase: kynA (CNX70_10965).
(2) L-Formylkynurenine <=> L-Kynurenine. Reaction R01959. No gene is listed for this step.
(3) L-Kynurenine <=> 3-Hydroxy-L-kynurenine. Reaction R01960. No gene is listed for this step.
(4) 3-Hydroxy-L-kynurenine <=> 3-Hydroxyanthranilate. 3-Hydroxy-L-kynurenine + H2O <=> 3-Hydroxyanthranilate + L-Alanine (R02668, EC 3.7.1.3). Catalysed by kynureninase: kynU (CNX70_10970).
(5) 3-Hydroxyanthranilate <=> 2-Amino-3-carboxymuconate semialdehyde. Reaction R02665. No gene is listed for this step.
(6) 2-Amino-3-carboxymuconate semialdehyde <=> Quinolinate. Quinolinate + H2O <=> 2-Amino-3-carboxymuconate semialdehyde (R04293). Non-enzymatic.
(7) Quinolinate <=> Nicotinate D-ribonucleotide. Reaction R03348 (CNX70_16365), as in step 3 of module M00115.
(8) Nicotinate D-ribonucleotide <=> Deamino-NAD+. Reaction R03005 (nadD, CNX70_11780, CNX70_01385), as in step 4 of module M00115.
(9) Deamino-NAD+ <=> NAD+. Reaction R00257 (CNX70_01390, CNX70_10560), as in step 5 of module M00115.

[Ornithine biosynthesis, glutamate => ornithine (module M00028, partly present)]
(1) L-Glutamate <=> N-Acetyl-L-glutamate. Acetyl-CoA + L-Glutamate <=> CoA + N-Acetyl-L-glutamate (R00259, EC 2.3.1.1). Catalysed by glutamate N-acetyltransferase / amino-acid N-acetyltransferase: CNX70_05755; amino-acid N-acetyltransferase: CNX70_22930.
(2) N-Acetyl-L-glutamate <=> N-Acetyl-L-glutamate 5-phosphate. ATP + N-Acetyl-L-glutamate <=> ADP + N-Acetyl-L-glutamate 5-phosphate (R02649, EC 2.7.2.8). Catalysed by acetylglutamate kinase: argB (CNX70_01875).
(3) N-Acetyl-L-glutamate 5-phosphate <=> N-Acetyl-L-glutamate 5-semialdehyde. N-Acetyl-L-glutamate 5-semialdehyde + Orthophosphate + NADP+ <=> N-Acetyl-L-glutamate 5-phosphate + NADPH + H+ (R03443, EC 1.2.1.38). Catalysed by N-acetyl-gamma-glutamyl-phosphate reductase: CNX70_05005.
(4) N-Acetyl-L-glutamate 5-semialdehyde <=> N-Acetylornithine. Reaction R02283. No gene is listed for this step.
(5) N-Acetylornithine <=> L-Ornithine. N-Acetylornithine + L-Glutamate <=> L-Ornithine + N-Acetyl-L-glutamate (R02282, EC 2.3.1.35). Catalysed by glutamate N-acetyltransferase / amino-acid N-acetyltransferase: CNX70_05755.

[ADP-LDmanHep biosynthesis, sedoheptulose-7P => ADP-LDmanHep (module M00064, partly present)]
(1) Sedoheptulose 7-phosphate <=> D-glycero-beta-D-manno-Heptose 7-phosphate (R05645, EC 5.3.1.28). Catalysed by D-sedoheptulose 7-phosphate isomerase: CNX70_01040.
(2) D-glycero-beta-D-manno-Heptose 7-phosphate <=> D-glycero-beta-D-manno-Heptose 1,7-bisphosphate. ATP + D-glycero-beta-D-manno-Heptose 7-phosphate <=> ADP + D-glycero-beta-D-manno-Heptose 1,7-bisphosphate (R05646, EC 2.7.1.167). Catalysed by D-glycero-beta-D-manno-heptose-7-phosphate kinase: rfaE1 (CNX70_08205).
(3) D-glycero-beta-D-manno-Heptose 1,7-bisphosphate <=> D-glycero-beta-D-manno-Heptose 1-phosphate. D-glycero-beta-D-manno-Heptose 1,7-bisphosphate + H2O <=> D-glycero-beta-D-manno-Heptose 1-phosphate + Orthophosphate (R05647, EC 3.1.3.82). Catalysed by D-glycero-D-manno-heptose 1,7-bisphosphate phosphatase: CNX70_25230.
(4) D-glycero-beta-D-manno-Heptose 1-phosphate <=> ADP-D-glycero-beta-D-manno-heptose. ATP + D-glycero-beta-D-manno-Heptose 1-phosphate <=> Diphosphate + ADP-D-glycero-beta-D-manno-heptose (R05644, EC 2.7.7.70). Catalysed by D-glycero-beta-D-manno-heptose 1-phosphate adenylyltransferase: rfaE2 (CNX70_05370).
(5) ADP-D-glycero-beta-D-manno-heptose <=> ADP-L-glycero-beta-D-manno-heptose. Reaction R05176. No gene is listed for this step.

[Pantothenate biosynthesis, valine/L-aspartate => pantothenate (module M00119, partly present)]
(1) L-Valine <=> 3-Methyl-2-oxobutanoic acid. Reaction R01214 (CNX70_12585), as in step 5 of module M00019.
(2) 3-Methyl-2-oxobutanoic acid <=> 2-Dehydropantoate. 5,10-Methylenetetrahydrofolate + 3-Methyl-2-oxobutanoic acid + H2O <=> Tetrahydrofolate + 2-Dehydropantoate (R01226, EC 2.1.2.11). Catalysed by 3-methyl-2-oxobutanoate hydroxymethyltransferase: panB (CNX70_26640).
(3) 2-Dehydropantoate <=> (R)-Pantoate. Reaction R02472. No gene is listed for this step.
(4) New starting compound: L-Aspartate <=> beta-Alanine. L-Aspartate <=> beta-Alanine + CO2 (R00489, EC 4.1.1.15). Catalysed by glutamate decarboxylase: CNX70_13385.
(5) (R)-Pantoate + beta-Alanine <=> Pantothenate. ATP + (R)-Pantoate + beta-Alanine <=> AMP + Diphosphate + Pantothenate (R02473, EC 6.3.2.1). Catalysed by pantoate--beta-alanine ligase: CNX70_11055.

[Pyridoxal phosphate biosynthesis, erythrose-4P => pyridoxal-P (module M00124, partly present)]
(1) D-Erythrose 4-phosphate <=> 4-Phospho-D-erythronate. Reaction R01825. No gene is listed for this step.
(2) 4-Phospho-D-erythronate <=> 2-Oxo-3-hydroxy-4-phosphobutanoate. Reaction R04210. No gene is listed for this step.
(3) 2-Oxo-3-hydroxy-4-phosphobutanoate <=> O-Phospho-4-hydroxy-L-threonine. O-Phospho-4-hydroxy-L-threonine + 2-Oxoglutarate <=> 2-Oxo-3-hydroxy-4-phosphobutanoate + L-Glutamate (R05085, EC 2.6.1.52). Catalysed by phosphoserine aminotransferase: CNX70_08150.
(4) O-Phospho-4-hydroxy-L-threonine <=> 2-Amino-3-oxo-4-phosphonooxybutyrate. O-Phospho-4-hydroxy-L-threonine + NAD+ <=> 2-Amino-3-oxo-4-phosphonooxybutyrate + NADH + H+ (R05681, EC 1.1.1.262). Catalysed by 4-hydroxythreonine-4-phosphate dehydrogenase: CNX70_27200.
(5) 2-Amino-3-oxo-4-phosphonooxybutyrate <=> 3-Amino-2-oxopropyl phosphate. 2-Amino-3-oxo-4-phosphonooxybutyrate <=> 3-Amino-2-oxopropyl phosphate + CO2 (R07406, EC 1.1.1.262). Catalysed by 4-hydroxythreonine-4-phosphate dehydrogenase: CNX70_27200.
